Generated by homology with MetaCyc database (JunGeng/Microbiota-D3), a genome-scale metabolic model of an organism or community that the file does not name: subsystems with one or two reactions (part 2 of 6)

2-O-alpha-mannosyl-D-glycerate degradation
- ATP + (R)-glycerate -> 2-phospho-D-glycerate + ADP + H+ in the system. glycerate 2-kinase (EC 2.7.1.165), encoded by WP_002577658.1 or WP_002577695.1.

D-galactarate degradation I
- NADH-P-OR-NOP + H+ + tartronate semialdehyde -> (R)-glycerate + NAD(P)+ in the system. tartronate semialdehyde reductase (EC 1.1.1.60), encoded by WP_002576128.1 or WP_002576806.1.
- ATP + (R)-glycerate -> 2-phospho-D-glycerate + ADP + H+ in the system. glycerate 2-kinase (EC 2.7.1.165), encoded by WP_002577658.1 or WP_002577695.1.

D-glucarate degradation I
- NADH-P-OR-NOP + H+ + tartronate semialdehyde -> (R)-glycerate + NAD(P)+ in the system. tartronate semialdehyde reductase (EC 1.1.1.60), encoded by WP_002576128.1 or WP_002576806.1.
- ATP + (R)-glycerate -> 2-phospho-D-glycerate + ADP + H+ in the system. glycerate 2-kinase (EC 2.7.1.165), encoded by WP_002577658.1 or WP_002577695.1.

ribose phosphorylation
- beta-D-ribopyranose <-> beta-D-ribofuranose in the system. D-ribose pyranase (EC 5.4.99.62), encoded by WP_002574219.1.
- ATP + D-Ribose -> ADP + ribose-5-phosphate + H+ in the system. ribokinase (EC 2.7.1.15), encoded by WP_002574218.1 or WP_002575742.1 or WP_002576707.1 or WP_002576845.1 or WP_002577328.1.

GDP-6-deoxy-D-talose biosynthesis
- GDP-alpha-D-mannose -> GDP-4-dehydro-alpha-D-rhamnose + H2O in the system. GDP-D-mannose 4,6-dehydratase;GDP-mannose 4,6-dehydratase;GDP-alpha-D-mannose 4,6-dehydratase;GDP-D-mannose dehydratase (EC 4.2.1.47), encoded by WP_002576472.1.

GDP-D-perosamine biosynthesis
- GDP-alpha-D-mannose -> GDP-4-dehydro-alpha-D-rhamnose + H2O in the system. GDP-D-mannose 4,6-dehydratase;GDP-mannose 4,6-dehydratase;GDP-alpha-D-mannose 4,6-dehydratase;GDP-D-mannose dehydratase (EC 4.2.1.47), encoded by WP_002576472.1.

GDP-D-rhamnose biosynthesis
- GDP-alpha-D-mannose -> GDP-4-dehydro-alpha-D-rhamnose + H2O in the system. GDP-D-mannose 4,6-dehydratase;GDP-mannose 4,6-dehydratase;GDP-alpha-D-mannose 4,6-dehydratase;GDP-D-mannose dehydratase (EC 4.2.1.47), encoded by WP_002576472.1.

GDP-L-colitose biosynthesis
- GDP-alpha-D-mannose -> GDP-4-dehydro-alpha-D-rhamnose + H2O in the system. GDP-D-mannose 4,6-dehydratase;GDP-mannose 4,6-dehydratase;GDP-alpha-D-mannose 4,6-dehydratase;GDP-D-mannose dehydratase (EC 4.2.1.47), encoded by WP_002576472.1.

GDP-L-fucose biosynthesis I (from GDP-D-mannose)
- GDP-alpha-D-mannose -> GDP-4-dehydro-alpha-D-rhamnose + H2O in the system. GDP-D-mannose 4,6-dehydratase;GDP-mannose 4,6-dehydratase;GDP-alpha-D-mannose 4,6-dehydratase;GDP-D-mannose dehydratase (EC 4.2.1.47), encoded by WP_002576472.1.

GDP-mycosamine biosynthesis
- GDP-alpha-D-mannose -> GDP-4-dehydro-alpha-D-rhamnose + H2O in the system. GDP-D-mannose 4,6-dehydratase;GDP-mannose 4,6-dehydratase;GDP-alpha-D-mannose 4,6-dehydratase;GDP-D-mannose dehydratase (EC 4.2.1.47), encoded by WP_002576472.1.

L-galactonate degradation
- aldehydo-L-galactonate + NAD+ <-> D-tagaturonate + NADH + H+ in the system. L-galactonate 5-dehydrogenase;L-galactonate oxidoreductase (EC 1.1.1.414), encoded by WP_002576279.1 or WP_002577616.1.

polymyxin A biosynthesis
- 10 ATP + 6-methyloctanoyl-CoA + 6 L-2,4-diaminobutanoate + L-leucine + 3 L-threonine -> 10 AMP + coenzyme A + polymyxin A + 10 diphosphate + 11 H+ in the system. polymyxin A synthetase, encoded by WP_002576816.1 or WP_002577042.1.

anhydromuropeptides recycling II
- L-alanyl-gamma-D-glutamyl-meso-2,6-diaminopimeloyl-D-alanine + H2O -> D-alanine + L-alanyl-gamma-D-glutamyl-meso-diaminopimelate in the system. peptidoglycan LD-carboxypeptidase;muramoyltetrapeptide carboxypeptidase;L,D-carboxypeptidase (EC 3.4.17.13), encoded by WP_002577664.1.
- N-acetyl-beta-D-glucosamine-1,6-anhydro-N-acetyl-beta-D-muramate + H2O -> 1,6-anhydro-N-acetyl-beta-muramate + N-acetyl-beta-D-glucosamine in the system. beta-N-acetylhexosaminidase;glcNAc-1,6-anhMurNAcaminidase (EC 3.2.1.52), encoded by WP_002577709.1.

muropeptide degradation
- L-alanyl-gamma-D-glutamyl-meso-2,6-diaminopimeloyl-D-alanine + H2O -> D-alanine + L-alanyl-gamma-D-glutamyl-meso-diaminopimelate in the system. peptidoglycan LD-carboxypeptidase;muramoyltetrapeptide carboxypeptidase;L,D-carboxypeptidase (EC 3.4.17.13), encoded by WP_002577664.1.

tetrahydrofolate salvage from 5,10-methenyltetrahydrofolate
- 5-10-METHENYL-THF-GLU-N + H2O <-> FORMYL-THF-GLU-N + H+ in the system. methenyl tetrahydrofolate cyclohydrolase;methenyltetrahydrofolate cyclohydrolase;5,10-methenyltetrahydrofolate 5-hydrolase (decyclizing);5,10-methenyl-tetrahydropteroyl-[gamma-Glu] 5-hydrolase (decyclizing) (EC 3.5.4.9), encoded by WP_002575914.1 or WP_002575915.1.
- N1-(5-phospho-beta-D-ribosyl)glycinamide + FORMYL-THF-GLU-N <-> N2-formyl-N1-(5-phospho-beta-D-ribosyl)glycinamide + H+ + H4PteGlun in the system. phosphoribosylglycinamide formyltransferase (EC 2.1.2.2), encoded by WP_002575280.1.

O-antigen building blocks biosynthesis (E. coli)
- UDP-alpha-D-galactose <-> UDP-alpha-D-galactofuranose in the system. UDP-galactopyranose mutase (EC 5.4.99.9), encoded by WP_002576479.1 or WP_002577433.1.

UDP-alpha-D-galactofuranose biosynthesis
- UDP-alpha-D-galactose <-> UDP-alpha-D-galactofuranose in the system. UDP-galactopyranose mutase (EC 5.4.99.9), encoded by WP_002576479.1 or WP_002577433.1.

mycolyl-arabinogalactan-peptidoglycan complex biosynthesis
- UDP-alpha-D-glucose <-> UDP-alpha-D-galactose in the system. UDP-glucose 4-epimerase;UDP-galactose 4-epimerase;UDP-D-glucose/UDP-D-galactose 4-epimerase;UDP-glucose-4-epimerase (EC 5.1.3.2), encoded by WP_002574869.1.
- UDP-alpha-D-galactose <-> UDP-alpha-D-galactofuranose in the system. UDP-galactopyranose mutase (EC 5.4.99.9), encoded by WP_002576479.1 or WP_002577433.1.

superpathway of UDP-glucose-derived O-antigen building blocks biosynthesis
- UDP-alpha-D-glucose <-> UDP-alpha-D-galactose in the system. UDP-glucose 4-epimerase;UDP-galactose 4-epimerase;UDP-D-glucose/UDP-D-galactose 4-epimerase;UDP-glucose-4-epimerase (EC 5.1.3.2), encoded by WP_002574869.1.
- UDP-alpha-D-galactose <-> UDP-alpha-D-galactofuranose in the system. UDP-galactopyranose mutase (EC 5.4.99.9), encoded by WP_002576479.1 or WP_002577433.1.

pectin degradation II
- aldehydo-D-galacturonate <-> D-tagaturonate in the system. D-galacturonate isomerase (EC 5.3.1.12), encoded by WP_002574989.1 or WP_002575301.1.

ABH and Lewis epitopes biosynthesis from type 2 precursor disaccharide
- beta-D-Galactosyl-1,4-N-acetyl-D-glucosaminyl-glycoprotein + GDP-beta-L-fucose -> CPD-8594 + GDP + H+ in the system. 4-galactosyl-N-acetylglucosaminide 3-alpha-L-fucosyltransferase;type 2 precursor disaccharide 3-L-fucosyltransferase;type 2 precursor disaccharide alpha-(1,3)-fucosyltransferase;type 2 precursor 3-L-fucosyltransferase (EC 2.4.1.152), encoded by WP_002570751.1.

biosynthesis of Lewis epitopes (H. pylori)
- beta-D-Galactosyl-1,4-N-acetyl-D-glucosaminyl-glycoprotein + GDP-beta-L-fucose -> CPD-8594 + GDP + H+ in the system. 4-galactosyl-N-acetylglucosaminide 3-alpha-L-fucosyltransferase;type 2 precursor disaccharide 3-L-fucosyltransferase;type 2 precursor disaccharide alpha-(1,3)-fucosyltransferase;type 2 precursor 3-L-fucosyltransferase (EC 2.4.1.152), encoded by WP_002570751.1.

D-galactonate degradation
- D-galactonate -> 2-dehydro-3-deoxy-D-galactonate + H2O in the system. D-galactonate dehydratase (EC 4.2.1.140, 4.2.1.6), encoded by WP_002575188.1 or WP_002575475.1.

TCA cycle II (plants and fungi)
- (S)-malate <-> fumarate + H2O in the system. fumarase;fumarate hydratase;fumarase C;fumarase A;fumarase B (EC 4.2.1.2), encoded by WP_002569314.1 or WP_002578248.1.
- acetyl-CoA + oxaloacetate + H2O -> citrate + coenzyme A + H+ in the system. citrate synthase (EC 2.3.3.16, 2.3.3.1), encoded by WP_002567746.1 or WP_002574968.1.

TCA cycle III (animals)
- (S)-malate <-> fumarate + H2O in the system. fumarase;fumarate hydratase;fumarase C;fumarase A;fumarase B (EC 4.2.1.2), encoded by WP_002569314.1 or WP_002578248.1.
- acetyl-CoA + oxaloacetate + H2O -> citrate + coenzyme A + H+ in the system. citrate synthase (EC 2.3.3.16, 2.3.3.1), encoded by WP_002567746.1 or WP_002574968.1.

pyruvate fermentation to propanoate I
- (S)-malate <-> fumarate + H2O in the system. fumarase;fumarate hydratase;fumarase C;fumarase A;fumarase B (EC 4.2.1.2), encoded by WP_002569314.1 or WP_002578248.1.

superpathway of glyoxylate cycle and fatty acid degradation
- (S)-malate <-> fumarate + H2O in the system. fumarase;fumarate hydratase;fumarase C;fumarase A;fumarase B (EC 4.2.1.2), encoded by WP_002569314.1 or WP_002578248.1.
- ATP + oxaloacetate -> ADP + CO2 + phosphoenolpyruvate in the system. phosphoenolpyruvate carboxykinase (ATP) (EC 4.1.1.49), encoded by WP_024725649.1.

D-serine degradation
- 2-iminopropanoate + H2O -> ammonium + pyruvate in the system. 2-iminopropanoate deaminase (EC 3.5.99.10), encoded by WP_002566105.1 or WP_002575663.1.

L-cysteine degradation II
- 2-iminopropanoate + H2O -> ammonium + pyruvate in the system. 2-iminopropanoate deaminase (EC 3.5.99.10), encoded by WP_002566105.1 or WP_002575663.1.

L-methionine biosynthesis II (plants)
- 2-iminopropanoate + H2O -> ammonium + pyruvate in the system. 2-iminopropanoate deaminase (EC 3.5.99.10), encoded by WP_002566105.1 or WP_002575663.1.

L-serine degradation
- 2-iminopropanoate + H2O -> ammonium + pyruvate in the system. 2-iminopropanoate deaminase (EC 3.5.99.10), encoded by WP_002566105.1 or WP_002575663.1.

L-tryptophan degradation II (via pyruvate)
- 2-iminopropanoate + H2O -> ammonium + pyruvate in the system. 2-iminopropanoate deaminase (EC 3.5.99.10), encoded by WP_002566105.1 or WP_002575663.1.

felinine and 3-methyl-3-sulfanylbutan-1-ol biosynthesis
- 2-iminopropanoate + H2O -> ammonium + pyruvate in the system. 2-iminopropanoate deaminase (EC 3.5.99.10), encoded by WP_002566105.1 or WP_002575663.1.

glutathione-mediated detoxification I
- 2-iminopropanoate + H2O -> ammonium + pyruvate in the system. 2-iminopropanoate deaminase (EC 3.5.99.10), encoded by WP_002566105.1 or WP_002575663.1.

L-cysteine biosynthesis III (from L-homocysteine)
- 2-iminobutanoate + H+ + H2O -> 2-oxobutanoate + ammonium in the system. 2-iminobutanoate deaminase (EC 3.5.99.10), encoded by WP_002566105.1 or WP_002575663.1.

L-methionine degradation II
- 2-iminobutanoate + H+ + H2O -> 2-oxobutanoate + ammonium in the system. 2-iminobutanoate deaminase (EC 3.5.99.10), encoded by WP_002566105.1 or WP_002575663.1.

L-threonine degradation I
- 2-iminobutanoate + H+ + H2O -> 2-oxobutanoate + ammonium in the system. 2-iminobutanoate deaminase (EC 3.5.99.10), encoded by WP_002566105.1 or WP_002575663.1.
- propanoyl-CoA + phosphate <-> coenzyme A + propanoyl phosphate in the system. phosphate propionyltransferase;phosphate propanoyltransferase (EC 2.3.1.222), encoded by WP_002577679.1. PMID 17158662.

hypoglycin biosynthesis
- 2-iminobutanoate + H+ + H2O -> 2-oxobutanoate + ammonium in the system. 2-iminobutanoate deaminase (EC 3.5.99.10), encoded by WP_002566105.1 or WP_002575663.1.

fucose degradation
- L-fuculose 1-phosphate -> glycerone phosphate + (S)-lactaldehyde in the system. L-fuculose-phosphate aldolase;L-fuculose-1-phosphate aldolase (EC 4.1.2.17), encoded by WP_002577142.1.

lactate biosynthesis (archaea)
- L-fuculose 1-phosphate -> glycerone phosphate + (S)-lactaldehyde in the system. L-fuculose-phosphate aldolase;L-fuculose-1-phosphate aldolase (EC 4.1.2.17), encoded by WP_002577142.1.

D-sorbitol degradation I
- ATP + beta-D-fructofuranose -> ADP + beta-D-fructofuranose 6-phosphate + H+ in the system. fructokinase;ATP:D-fructose 6-phosphotransferase;manno(fructo)kinase (EC 2.7.1.4), encoded by WP_002573912.1 or WP_002574529.1.
- NAD+ + D-sorbitol <-> keto-D-fructose + NADH + H+ in the system. D-sorbitol dehydrogenase;L-sorbitol dehydrogenase (EC 1.1.1.14), encoded by WP_002573910.1 or WP_002574347.1 or WP_002576709.1 or WP_002576982.1 or WP_002577307.1 or WP_002577948.1 or WP_002578033.1. PMID 19723296, 21212945.

mannitol cycle
- ATP + beta-D-fructofuranose -> ADP + beta-D-fructofuranose 6-phosphate + H+ in the system. fructokinase;ATP:D-fructose 6-phosphotransferase;manno(fructo)kinase (EC 2.7.1.4), encoded by WP_002573912.1 or WP_002574529.1.

sucrose degradation VII (sucrose 3-dehydrogenase)
- ATP + beta-D-fructofuranose -> ADP + beta-D-fructofuranose 6-phosphate + H+ in the system. fructokinase;ATP:D-fructose 6-phosphotransferase;manno(fructo)kinase (EC 2.7.1.4), encoded by WP_002573912.1 or WP_002574529.1.

carbon tetrachloride degradation II
- formate + NADP+ <-> CO2 + NADPH in the system. NADP-dependent formate dehydrogenase (EC 1.17.1.10), encoded by WP_002576877.1 or WP_002578256.1.

phosphatidate biosynthesis (yeast)
- 1-oleoyl-sn-glycerol 3-phosphate + oleoyl-CoA -> coenzyme A + dioleoyl phosphatidate in the system. oleoyl-CoA: lysophosphatidate acyltransferase;oleoyl-CoA:lysophosphatidate acyltransferase;acyl-CoA:lyso-phosphatidate acyltransferase (EC 2.3.1.51), encoded by WP_002576747.1. PMID 20016004.

phospholipid remodeling (phosphatidate, yeast)
- 1-oleoyl-sn-glycerol 3-phosphate + oleoyl-CoA -> coenzyme A + dioleoyl phosphatidate in the system. oleoyl-CoA: lysophosphatidate acyltransferase;oleoyl-CoA:lysophosphatidate acyltransferase;acyl-CoA:lyso-phosphatidate acyltransferase (EC 2.3.1.51), encoded by WP_002576747.1. PMID 20016004.

ADP-L-glycero-beta-D-manno-heptose biosynthesis
- Sedoheptulose7-phosphate -> D-glycero-D-manno-heptose 7-phosphate in the system. D-sedoheptulose 7-phosphate isomerase (EC 5.3.1.28), encoded by WP_002570273.1.

detoxification of reactive carbonyls in chloroplasts
- methylglyoxal + NADPH + H+ -> acetol + NADP+ in the system. methylglyoxal reductase, encoded by WP_002574743.1 or WP_002577389.1.

methylglyoxal degradation III
- methylglyoxal + NADPH + H+ -> acetol + NADP+ in the system. methylglyoxal reductase, encoded by WP_002574743.1 or WP_002577389.1.
- NAD+ + (S)-propane-1,2-diol <-> acetol + NADH + H+ in the system. L-1,2-propanediol dehydrogenase;L-1,2-propanediol reductase, encoded by WP_002577239.1 or WP_002578184.1.

pyruvate fermentation to acetate VIII
- acetaldehyde + NADP+ + H2O -> acetate + NADPH + 2 H+ in the system. acetaldehyde:NADP+ oxidoreductase;acetaldehyde dehydrogenase (EC 1.2.1.4), encoded by WP_002568442.1.

putrescine degradation II
- 4-(gamma-L-glutamylamino)butanoate + H2O -> 4-aminobutanoate + L-glutamate in the system. gamma-glutamyl-gamma-aminobutyrate hydrolase (EC 3.5.1.94), encoded by WP_002572900.1.

brassicicene C biosynthesis
- isopentenyl diphosphate + (2E,6E)-farnesyl diphosphate -> geranylgeranyl diphosphate + diphosphate in the system. geranylgeranyl pyrophosphate synthase;geranylgeranyl diohosphate synthase;geranylgeranyl diphosphate synthase;omega,E,E,E-geranyl-geranyl diphosphate synthase;farnesyltranstransferase;fusicoccadiene synthase (EC 2.5.1.29), encoded by WP_002572167.1.

fusicoccin A biosynthesis
- isopentenyl diphosphate + (2E,6E)-farnesyl diphosphate -> geranylgeranyl diphosphate + diphosphate in the system. geranylgeranyl pyrophosphate synthase;geranylgeranyl diohosphate synthase;geranylgeranyl diphosphate synthase;omega,E,E,E-geranyl-geranyl diphosphate synthase;farnesyltranstransferase;fusicoccadiene synthase (EC 2.5.1.29), encoded by WP_002572167.1.

geranylgeranyl diphosphate biosynthesis
- isopentenyl diphosphate + (2E,6E)-farnesyl diphosphate -> geranylgeranyl diphosphate + diphosphate in the system. geranylgeranyl pyrophosphate synthase;geranylgeranyl diohosphate synthase;geranylgeranyl diphosphate synthase;omega,E,E,E-geranyl-geranyl diphosphate synthase;farnesyltranstransferase;fusicoccadiene synthase (EC 2.5.1.29), encoded by WP_002572167.1.

methyl phomopsenoate biosynthesis
- isopentenyl diphosphate + (2E,6E)-farnesyl diphosphate -> geranylgeranyl diphosphate + diphosphate in the system. geranylgeranyl pyrophosphate synthase;geranylgeranyl diohosphate synthase;geranylgeranyl diphosphate synthase;omega,E,E,E-geranyl-geranyl diphosphate synthase;farnesyltranstransferase;fusicoccadiene synthase (EC 2.5.1.29), encoded by WP_002572167.1.

ophiobolin F biosynthesis
- isopentenyl diphosphate + (2E,6E)-farnesyl diphosphate -> geranylgeranyl diphosphate + diphosphate in the system. geranylgeranyl pyrophosphate synthase;geranylgeranyl diohosphate synthase;geranylgeranyl diphosphate synthase;omega,E,E,E-geranyl-geranyl diphosphate synthase;farnesyltranstransferase;fusicoccadiene synthase (EC 2.5.1.29), encoded by WP_002572167.1.

paspaline biosynthesis
- isopentenyl diphosphate + (2E,6E)-farnesyl diphosphate -> geranylgeranyl diphosphate + diphosphate in the system. geranylgeranyl pyrophosphate synthase;geranylgeranyl diohosphate synthase;geranylgeranyl diphosphate synthase;omega,E,E,E-geranyl-geranyl diphosphate synthase;farnesyltranstransferase;fusicoccadiene synthase (EC 2.5.1.29), encoded by WP_002572167.1.

plaunotol biosynthesis
- isopentenyl diphosphate + (2E,6E)-farnesyl diphosphate -> geranylgeranyl diphosphate + diphosphate in the system. geranylgeranyl pyrophosphate synthase;geranylgeranyl diohosphate synthase;geranylgeranyl diphosphate synthase;omega,E,E,E-geranyl-geranyl diphosphate synthase;farnesyltranstransferase;fusicoccadiene synthase (EC 2.5.1.29), encoded by WP_002572167.1.

stellatic acid biosynthesis
- isopentenyl diphosphate + (2E,6E)-farnesyl diphosphate -> geranylgeranyl diphosphate + diphosphate in the system. geranylgeranyl pyrophosphate synthase;geranylgeranyl diohosphate synthase;geranylgeranyl diphosphate synthase;omega,E,E,E-geranyl-geranyl diphosphate synthase;farnesyltranstransferase;fusicoccadiene synthase (EC 2.5.1.29), encoded by WP_002572167.1.

flavin biosynthesis IV (mammalian)
- ATP + riboflavin -> ADP + FMN + H+ in the system. riboflavin kinase (EC 2.7.1.26), encoded by WP_002574100.1.
- ATP + FMN + H+ -> FAD + diphosphate in the system. FAD synthetase;FMN adenylyltransferase (EC 2.7.7.2), encoded by WP_002574100.1.

pyrimidine ribonucleosides salvage III
- cytidine + H2O -> cytosine + D-Ribose in the system. cytidine nucleosidase (EC 3.2.2.3), encoded by WP_002576807.1 or WP_002576808.1 or WP_002577101.1 or WP_002578065.1.

methanol oxidation to carbon dioxide
- an oxidized electron carrier + formate + H+ -> CO2 + A(H2) in the system. formate dehydrogenase (EC 1.17.99.7), encoded by WP_002575098.1.
- methanol + NAD+ <-> formaldehyde + NADH + H+ in the system. methanol dehydrogenase;formaldehyde reductase (EC 1.1.1.244), encoded by WP_002577924.1.

L-alanine biosynthesis III
- L-cysteine + -Cys- -> L-alanine + C15812 in the system. cysteine desulfurase;L-cysteine:[protein cysteine] sulfurtransferase, encoded by WP_002577931.1.

tRNA-uridine 2-thiolation (cytoplasmic)
- L-cysteine + -Cys- -> L-alanine + C15812 in the system. cysteine desulfurase;L-cysteine:[protein cysteine] sulfurtransferase, encoded by WP_002577931.1.

tRNA-uridine 2-thiolation (mammalian mitochondria)
- L-cysteine + -Cys- -> L-alanine + C15812 in the system. cysteine desulfurase;L-cysteine:[protein cysteine] sulfurtransferase, encoded by WP_002577931.1.

tRNA-uridine 2-thiolation (thermophilic bacteria)
- L-cysteine + -Cys- -> L-alanine + C15812 in the system. cysteine desulfurase;L-cysteine:[protein cysteine] sulfurtransferase, encoded by WP_002577931.1.

thiazole biosynthesis I (facultative anaerobic bacteria)
- L-cysteine + -Cys- -> L-alanine + C15812 in the system. cysteine desulfurase;L-cysteine:[protein cysteine] sulfurtransferase, encoded by WP_002577931.1.
- D-glyceraldehyde 3-phosphate + H+ + pyruvate -> CO2 + 1-deoxy-D-xylulose 5-phosphate in the system. 1-deoxy-D-xylulose-5-phosphate synthase;1-deoxy-D-xylulose 5-phosphate synthase;1-deoxyxylulose-5-phosphate synthase (EC 2.2.1.7), encoded by WP_002574202.1 or WP_002575683.1 or WP_002575813.1 or WP_002576129.1 or WP_002577103.1 or WP_002577705.1 or WP_002578031.1.

D-allose degradation
- aldehydo-D-allose 6-phosphate <-> D-allulose 6-phosphate in the system. allose-6-phosphate isomerase, encoded by WP_002576305.1 or WP_002576822.1 or WP_002577096.1.

pyridoxal 5'-phosphate biosynthesis I
- D-glyceraldehyde 3-phosphate + H+ + pyruvate -> CO2 + 1-deoxy-D-xylulose 5-phosphate in the system. 1-deoxy-D-xylulose-5-phosphate synthase;1-deoxy-D-xylulose 5-phosphate synthase;1-deoxyxylulose-5-phosphate synthase (EC 2.2.1.7), encoded by WP_002574202.1 or WP_002575683.1 or WP_002575813.1 or WP_002576129.1 or WP_002577103.1 or WP_002577705.1 or WP_002578031.1.

dTDP-3-acetamido-3,6-dideoxy-alpha-D-glucose biosynthesis
- alpha-D-glucopyranose 1-phosphate + H+ + dTTP -> dTDP-alpha-D-glucose + diphosphate in the system. glucose-1-phosphate thymidylyltransferase;dTDP-glucose pyrophosphorylase (EC 2.7.7.24), encoded by WP_002574755.1 or WP_002577421.1.
- dTDP-alpha-D-glucose -> dTDP-4-dehydro-6-deoxy-alpha-D-glucopyranose + H2O in the system. dTDP-glucose 4,6-dehydratase;dTDP-D-glucose 4,6-dehydratase;dTDP-glucose-4,6-dehydratase (EC 4.2.1.46), encoded by WP_002568333.1.

dTDP-3-acetamido-alpha-D-fucose biosynthesis
- alpha-D-glucopyranose 1-phosphate + H+ + dTTP -> dTDP-alpha-D-glucose + diphosphate in the system. glucose-1-phosphate thymidylyltransferase;dTDP-glucose pyrophosphorylase (EC 2.7.7.24), encoded by WP_002574755.1 or WP_002577421.1.
- dTDP-alpha-D-glucose -> dTDP-4-dehydro-6-deoxy-alpha-D-glucopyranose + H2O in the system. dTDP-glucose 4,6-dehydratase;dTDP-D-glucose 4,6-dehydratase;dTDP-glucose-4,6-dehydratase (EC 4.2.1.46), encoded by WP_002568333.1.

dTDP-6-deoxy-alpha-D-allose biosynthesis
- alpha-D-glucopyranose 1-phosphate + H+ + dTTP -> dTDP-alpha-D-glucose + diphosphate in the system. glucose-1-phosphate thymidylyltransferase;dTDP-glucose pyrophosphorylase (EC 2.7.7.24), encoded by WP_002574755.1 or WP_002577421.1.
- dTDP-alpha-D-glucose -> dTDP-4-dehydro-6-deoxy-alpha-D-glucopyranose + H2O in the system. dTDP-glucose 4,6-dehydratase;dTDP-D-glucose 4,6-dehydratase;dTDP-glucose-4,6-dehydratase (EC 4.2.1.46), encoded by WP_002568333.1.

dTDP-D-beta-fucofuranose biosynthesis
- alpha-D-glucopyranose 1-phosphate + H+ + dTTP -> dTDP-alpha-D-glucose + diphosphate in the system. glucose-1-phosphate thymidylyltransferase;dTDP-glucose pyrophosphorylase (EC 2.7.7.24), encoded by WP_002574755.1 or WP_002577421.1.
- dTDP-alpha-D-glucose -> dTDP-4-dehydro-6-deoxy-alpha-D-glucopyranose + H2O in the system. dTDP-glucose 4,6-dehydratase;dTDP-D-glucose 4,6-dehydratase;dTDP-glucose-4,6-dehydratase (EC 4.2.1.46), encoded by WP_002568333.1.

dTDP-D-forosamine biosynthesis
- alpha-D-glucopyranose 1-phosphate + H+ + dTTP -> dTDP-alpha-D-glucose + diphosphate in the system. glucose-1-phosphate thymidylyltransferase;dTDP-glucose pyrophosphorylase (EC 2.7.7.24), encoded by WP_002574755.1 or WP_002577421.1.
- dTDP-alpha-D-glucose -> dTDP-4-dehydro-6-deoxy-alpha-D-glucopyranose + H2O in the system. dTDP-glucose 4,6-dehydratase;dTDP-D-glucose 4,6-dehydratase;dTDP-glucose-4,6-dehydratase (EC 4.2.1.46), encoded by WP_002568333.1.

dTDP-D-ravidosamine and dTDP-4-acetyl-D-ravidosamine biosynthesis
- alpha-D-glucopyranose 1-phosphate + H+ + dTTP -> dTDP-alpha-D-glucose + diphosphate in the system. glucose-1-phosphate thymidylyltransferase;dTDP-glucose pyrophosphorylase (EC 2.7.7.24), encoded by WP_002574755.1 or WP_002577421.1.
- dTDP-alpha-D-glucose -> dTDP-4-dehydro-6-deoxy-alpha-D-glucopyranose + H2O in the system. dTDP-glucose 4,6-dehydratase;dTDP-D-glucose 4,6-dehydratase;dTDP-glucose-4,6-dehydratase (EC 4.2.1.46), encoded by WP_002568333.1.

dTDP-L-megosamine biosynthesis
- alpha-D-glucopyranose 1-phosphate + H+ + dTTP -> dTDP-alpha-D-glucose + diphosphate in the system. glucose-1-phosphate thymidylyltransferase;dTDP-glucose pyrophosphorylase (EC 2.7.7.24), encoded by WP_002574755.1 or WP_002577421.1.
- dTDP-alpha-D-glucose -> dTDP-4-dehydro-6-deoxy-alpha-D-glucopyranose + H2O in the system. dTDP-glucose 4,6-dehydratase;dTDP-D-glucose 4,6-dehydratase;dTDP-glucose-4,6-dehydratase (EC 4.2.1.46), encoded by WP_002568333.1.

dTDP-L-mycarose biosynthesis
- alpha-D-glucopyranose 1-phosphate + H+ + dTTP -> dTDP-alpha-D-glucose + diphosphate in the system. glucose-1-phosphate thymidylyltransferase;dTDP-glucose pyrophosphorylase (EC 2.7.7.24), encoded by WP_002574755.1 or WP_002577421.1.
- dTDP-alpha-D-glucose -> dTDP-4-dehydro-6-deoxy-alpha-D-glucopyranose + H2O in the system. dTDP-glucose 4,6-dehydratase;dTDP-D-glucose 4,6-dehydratase;dTDP-glucose-4,6-dehydratase (EC 4.2.1.46), encoded by WP_002568333.1.

dTDP-L-olivose biosynthesis
- alpha-D-glucopyranose 1-phosphate + H+ + dTTP -> dTDP-alpha-D-glucose + diphosphate in the system. glucose-1-phosphate thymidylyltransferase;dTDP-glucose pyrophosphorylase (EC 2.7.7.24), encoded by WP_002574755.1 or WP_002577421.1.
- dTDP-alpha-D-glucose -> dTDP-4-dehydro-6-deoxy-alpha-D-glucopyranose + H2O in the system. dTDP-glucose 4,6-dehydratase;dTDP-D-glucose 4,6-dehydratase;dTDP-glucose-4,6-dehydratase (EC 4.2.1.46), encoded by WP_002568333.1.

dTDP-N-acetylthomosamine biosynthesis
- alpha-D-glucopyranose 1-phosphate + H+ + dTTP -> dTDP-alpha-D-glucose + diphosphate in the system. glucose-1-phosphate thymidylyltransferase;dTDP-glucose pyrophosphorylase (EC 2.7.7.24), encoded by WP_002574755.1 or WP_002577421.1.
- dTDP-alpha-D-glucose -> dTDP-4-dehydro-6-deoxy-alpha-D-glucopyranose + H2O in the system. dTDP-glucose 4,6-dehydratase;dTDP-D-glucose 4,6-dehydratase;dTDP-glucose-4,6-dehydratase (EC 4.2.1.46), encoded by WP_002568333.1.

dTDP-alpha-D-mycaminose biosynthesis
- alpha-D-glucopyranose 1-phosphate + H+ + dTTP -> dTDP-alpha-D-glucose + diphosphate in the system. glucose-1-phosphate thymidylyltransferase;dTDP-glucose pyrophosphorylase (EC 2.7.7.24), encoded by WP_002574755.1 or WP_002577421.1.
- dTDP-alpha-D-glucose -> dTDP-4-dehydro-6-deoxy-alpha-D-glucopyranose + H2O in the system. dTDP-glucose 4,6-dehydratase;dTDP-D-glucose 4,6-dehydratase;dTDP-glucose-4,6-dehydratase (EC 4.2.1.46), encoded by WP_002568333.1.

dTDP-beta-L-4-epi-vancosamine biosynthesis
- alpha-D-glucopyranose 1-phosphate + H+ + dTTP -> dTDP-alpha-D-glucose + diphosphate in the system. glucose-1-phosphate thymidylyltransferase;dTDP-glucose pyrophosphorylase (EC 2.7.7.24), encoded by WP_002574755.1 or WP_002577421.1.
- dTDP-alpha-D-glucose -> dTDP-4-dehydro-6-deoxy-alpha-D-glucopyranose + H2O in the system. dTDP-glucose 4,6-dehydratase;dTDP-D-glucose 4,6-dehydratase;dTDP-glucose-4,6-dehydratase (EC 4.2.1.46), encoded by WP_002568333.1.

dTDP-beta-L-digitoxose biosynthesis
- alpha-D-glucopyranose 1-phosphate + H+ + dTTP -> dTDP-alpha-D-glucose + diphosphate in the system. glucose-1-phosphate thymidylyltransferase;dTDP-glucose pyrophosphorylase (EC 2.7.7.24), encoded by WP_002574755.1 or WP_002577421.1.
- dTDP-alpha-D-glucose -> dTDP-4-dehydro-6-deoxy-alpha-D-glucopyranose + H2O in the system. dTDP-glucose 4,6-dehydratase;dTDP-D-glucose 4,6-dehydratase;dTDP-glucose-4,6-dehydratase (EC 4.2.1.46), encoded by WP_002568333.1.

DIBOA-glucoside biosynthesis
- (1S,2R)-1-C-(indol-3-yl)glycerol 3-phosphate <-> D-glyceraldehyde 3-phosphate + indole in the system. Indole-3-glycerol phosphate lyase;;indoleglycerol phosphate aldolase;indole-3-glycerol phosphate lyase (EC 4.1.2.8), encoded by WP_002577304.1.

nicotinate degradation III
- (2R,3S)-2,3-dimethylmalate <-> dimethylmaleate + H2O in the system. dimethylmaleate hydratase (EC 4.2.1.85), encoded by WP_002569354.1 or WP_002574084.1.
- NADP+ + nicotinate + H2O -> 6-hydroxynicotinate + NADPH + H+ in the system. nicotinate hydroxylase (EC 1.17.1.5), encoded by WP_002571186.1 or WP_002573893.1 or WP_002575329.1 or WP_002575330.1 or WP_002575449.1.

uracil degradation I (reductive)
- 5,6-dihydrouracil + H2O <-> 3-ureidopropanoate + H+ in the system. dihydrouracil hydrolase;dihydrouracil amidohydrolase;dihydropyrimidinase;5,6-dihydrouracil dihydropyrimidinase;dihydropyrimidase (EC 3.5.2.2), encoded by WP_002575153.1 or WP_002575335.1 or WP_002575481.1.

CMP-diacetamido-8-epilegionaminic acid biosynthesis
- UDP-N-acetyl-alpha-D-glucosamine -> UDP-2-acetamido-2,6-dideoxy-beta-L-arabino-hex-4-ulose + H2O in the system. UDP-N-acetylglucosamine 4,6-dehydratase;UDP-N-acetylglucosamine 4,6-dehydratase (configuration-inverting) (EC 4.2.1.115), encoded by WP_002574443.1.

CMP-pseudaminate biosynthesis
- UDP-N-acetyl-alpha-D-glucosamine -> UDP-2-acetamido-2,6-dideoxy-beta-L-arabino-hex-4-ulose + H2O in the system. UDP-N-acetylglucosamine 4,6-dehydratase;UDP-N-acetylglucosamine 4,6-dehydratase (configuration-inverting) (EC 4.2.1.115), encoded by WP_002574443.1.

UDP-N-acetyl-beta-L-quinovosamine biosynthesis
- UDP-N-acetyl-alpha-D-glucosamine -> UDP-2-acetamido-2,6-dideoxy-beta-L-arabino-hex-4-ulose + H2O in the system. UDP-N-acetylglucosamine 4,6-dehydratase;UDP-N-acetylglucosamine 4,6-dehydratase (configuration-inverting) (EC 4.2.1.115), encoded by WP_002574443.1.
- UDP-2-acetamido-2,6-dideoxy-beta-L-arabino-hex-4-ulose -> UDP-2-acetamido-2,6-dideoxy-beta-L-lyxo-4-hexulose in the system. UDP-2-acetamido-2,6-dideoxy-beta-L-arabino-hex-4-ulose 3-epimerase, encoded by WP_002574444.1. PMID 12464616.

superpathway of UDP-N-acetylglucosamine-derived O-antigen building blocks biosynthesis
- UDP-N-acetyl-alpha-D-glucosamine -> UDP-2-acetamido-2,6-dideoxy-beta-L-arabino-hex-4-ulose + H2O in the system. UDP-N-acetylglucosamine 4,6-dehydratase;UDP-N-acetylglucosamine 4,6-dehydratase (configuration-inverting) (EC 4.2.1.115), encoded by WP_002574443.1.

CMP-N-acetylneuraminate biosynthesis I (eukaryotes)
- UDP-N-acetyl-alpha-D-glucosamine + H2O -> N-acetyl-alpha-D-mannosamine + H+ + UDP in the system. UDP-N-acetylglucosamine 2-epimerase (EC 3.2.1.183), encoded by WP_002576585.1. PMID 15518580, 15135418, 12603133, 9305888.
- ATP + N-Acetyl-D-mannosamine -> ADP + N-acetyl-D-mannosamine 6-phosphate + H+ in the system. N-acetylmannosamine kinase (EC 2.7.1.60), encoded by WP_002576585.1.

CMP-N-acetylneuraminate biosynthesis II (bacteria)
- UDP-N-acetyl-alpha-D-glucosamine + H2O -> N-acetyl-alpha-D-mannosamine + H+ + UDP in the system. UDP-N-acetylglucosamine 2-epimerase (EC 3.2.1.183), encoded by WP_002576585.1. PMID 15518580, 15135418, 12603133, 9305888.

phosphatidate metabolism, as a signaling molecule
- ATP + 1,2-Diacyl-sn-glycerol -> ADP + 1-acyl-2-hexadecenoyl-sn-glycero-3-phosphate + H+ in the system. diacylglycerol kinase (EC 2.7.1.107), encoded by WP_002575075.1.

L-lysine degradation IV
- glutarate + succinyl-CoA <-> glutaryl-CoA + succinate in the system. succinyl-CoA-glutarate CoA-transferase (EC 2.8.3.13), encoded by WP_002568673.1 or WP_002576004.1. PMID 1610380.

L-lysine degradation V
- glutarate + succinyl-CoA <-> glutaryl-CoA + succinate in the system. succinyl-CoA-glutarate CoA-transferase (EC 2.8.3.13), encoded by WP_002568673.1 or WP_002576004.1. PMID 1610380.
- 2-oxoglutarate + L-2-aminoadipate <-> 2-oxoadipate + L-glutamate in the system. 2-aminoadipatee:2-oxoglutarate aminotransferase;2-aminoadipate-2-oxoglutarate aminotransferase;L-2-aminoadipate aminotransferase;alpha-aminoadipate aminotransferase (EC 2.6.1.39), encoded by WP_002576000.1 or WP_002576023.1 or WP_002578166.1.

L-lysine degradation X
- glutarate + succinyl-CoA <-> glutaryl-CoA + succinate in the system. succinyl-CoA-glutarate CoA-transferase (EC 2.8.3.13), encoded by WP_002568673.1 or WP_002576004.1. PMID 1610380.

guanosine deoxyribonucleotides de novo biosynthesis I
- ATP + dGDP -> ADP + dGTP in the system. dGDP kinase (EC 2.7.4.6), encoded by WP_002566493.1.

guanosine deoxyribonucleotides de novo biosynthesis II
- ATP + dGDP -> ADP + dGTP in the system. dGDP kinase (EC 2.7.4.6), encoded by WP_002566493.1.

2'-deoxy-alpha-D-ribose 1-phosphate degradation
- 2-deoxy-alpha-D-ribose 1-phosphate <-> DEOXY-RIBOSE-5P in the system. deoxyribose 1,5-phosphomutase;phosphodeoxyribomutase (EC 5.4.2.7), encoded by WP_002577961.1.
- DEOXY-RIBOSE-5P <-> acetaldehyde + D-glyceraldehyde 3-phosphate in the system. deoxyribose-phosphate aldolase (EC 4.1.2.4), encoded by WP_002568064.1 or WP_002577327.1 or WP_002577962.1.